One subsystem of AAA044D11 (celawson87/reverseEcology), a genome-scale metabolic model of an organism or community that the file does not name: 4 reactions and 4 genes.
The model file names no subsystems; reactions are grouped by the subsystem or pathway that their identifiers have in BiGG, VMH, KEGG or MetaCyc, so a group may be only a fragment of its pathway.

1. 2,5-dioxopentanoate:NADP+ 5-oxidoreductase, EC 1.2.1.26, 1.2.1.3
   NADP + 2,5-Dioxopentanoate + H2O → 2-Oxoglutarate + 2 H+ + NADPH  (cytosol)
   Genes: AAA044D11_CDS_2175

2. D-Xylose ketol-isomerase, EC 5.3.1.5
   Xylose ⇌ D-Lyxulose  (cytosol)
   Genes: AAA044D11_CDS_2185

3. ATP:D-xylulose 5-phosphotransferase, EC 2.7.1.17
   ATP + D-Lyxulose ⇌ ADP + D-Xylulose5-phosphate  (cytosol)
   Genes: AAA044D11_CDS_1735

4. UDPglucose:NAD+ oxidoreductase, EC 1.1.1.22
   UDP-glucose + H2O + 2 NAD ⇌ 3 H+ + UDPglucuronate + 2 NADH  (cytosol)
   Genes: AAA044D11_CDS_1936

Subsystem: Pentose and glucuronate interconversions